iCTH667 (maranasgroup/iCTH669): Peptidoglycan Metabolism
Organism: an organism or community that the file does not name
4 reactions and 2 genes.
The model file names no subsystems; reactions are grouped by the subsystem or pathway that their identifiers have in BiGG, VMH, KEGG or MetaCyc, so a group may be only a fragment of its pathway.

- MurAcoyl L Ala D gamma Glu L Lys D Ala D Ala diphospho undecaprenol c + UDP N acetylglucosamine c -> Undecaprenyl diphospho N acetylmuramoyl N acetylglucosamine L alanyl gamma D glutamyl L lysyl D alanyl D alanine c + UDP_c in the cytosol. UDP-N-acetylglucosamine-N-acetylmuramyl-(pentapeptide)pyrophosphoryl-undecaprenol N-acetylglucosamine transferase (EC 2.4.1.227), encoded by CLO1313_RS06310_CDS_1 [CLO1313_RS06310].
- ATP_c + NH3_c + Undecaprenyl diphospho N acetylmuramoyl N acetylglucosamine L alanyl gamma D glutamyl L lysyl D alanyl D alanine c -> ADP_c + H plus c + Phosphate_c + Undecaprenyl diphospho N acetylmuramoyl N acetylglucosamine L alanyl D isoglutaminyl L lysyl D alanyl D alanine c in the cytosol. Glutamine synthetase (uaaGgla) (EC 6.3.5.-), no gene assigned.
- ATP_c + L Lysine c + UDP N acetylmuramoyl L alanyl D glutamate c -> ADP_c + H plus c + Phosphate_c + UDP N acetylmuramoyl L alanyl gamma D glutamyl L lysine c in the cytosol. UDP-N-acetylmuramoyl-L-alanyl-D-glutamyl-L-lysine synthetase (gamma-glutamate) (EC 6.3.2.7), no gene assigned.
- ATP_c + Ala Ala c + UDP N acetylmuramoyl L alanyl gamma D glutamyl L lysine c -> ADP_c + H plus c + Phosphate_c + UDPMurAcoyl L Ala D gamma Glu L Lys D Ala D Ala c in the cytosol. UDP-N-acetylmuramoyl-L-alanyl-D-glutamyl-L-lysyl-D-alanyl-D-alanine synthetase (gamma-glutamate) (EC 6.3.2.10), encoded by CLO1313_RS06295_CDS_1 [CLO1313_RS06295].